A KEGG organism pathway
Organism: Streptococcus sp. VT 162 (Prokaryotes > Bacteria > Bacilli > Streptococcus)
Projected from a reference pathway through KEGG orthologs, so not all of it need apply to this organism.

Reactions:
* 1D-myo-Inositol 3-phosphate => myo-Inositol. 1D-myo-Inositol 3-phosphate + H2O <=> myo-Inositol + Orthophosphate (R01187, EC 3.1.3.25). Catalysed by myo-inositol-1(or 4)-monophosphatase: V470_03305.
* Inositol 1-phosphate => myo-Inositol. Inositol 1-phosphate + H2O <=> myo-Inositol + Orthophosphate (R01185, EC 3.1.3.25). Catalysed by myo-inositol-1(or 4)-monophosphatase: V470_03305.
* Glycerone phosphate => D-Glyceraldehyde 3-phosphate. D-Glyceraldehyde 3-phosphate <=> Glycerone phosphate (R01015, EC 5.3.1.1). Catalysed by triosephosphate isomerase (TIM): V470_07095.
* myo-Inositol 4-phosphate => myo-Inositol. myo-Inositol 4-phosphate + H2O <=> myo-Inositol + Orthophosphate (R01186, EC 3.1.3.25). Catalysed by myo-inositol-1(or 4)-monophosphatase: V470_03305.

This pathway is Inositol phosphate metabolism - Streptococcus sp. VT 162.
KEGG pathway stv00562
Class: Metabolism > Carbohydrate metabolism
